Cholesterol metabolism in Pseudomonas putida SJTE 1
Subsystem of AGORA2 Pseudomonas putida SJTE 1, a genome-scale metabolic model of Pseudomonas putida SJTE 1, version 2.01. It holds 3 reactions and 2 genes.
Reactions are grouped by the subsystem they have in other AGORA2 strains.

- Dimethylallyl diphosphate + Isopentenyl diphosphate → Geranyl diphosphate + Diphosphate in the cytoplasm. Dimethylallyltranstransferase (EC 2.5.1.1), encoded by unknown genes and A210_RS02535 and unknown gene.
- Geranyl diphosphate + Isopentenyl diphosphate → Farnesyl diphosphate + Diphosphate in the cytoplasm. Geranyltranstransferase (EC 2.5.1.10), encoded by unknown gene and A210_RS02535 and unknown genes.
- Farnesyl diphosphate + Isopentenyl diphosphate → Diphosphate + trans,trans,cis-Geranylgeranyl diphosphate in the cytoplasm. Farnesyltranstransferase (Trans, Trans, Cis-Geranylgeranyl Diphosphate-Generating) (EC 2.5.1.-), encoded by A210_RS21235.

Genes: A210_RS02535, A210_RS21235